One subsystem of AGORA2 Bacillus cereus ATCC 14579, a genome-scale metabolic model of Bacillus cereus ATCC 14579, version 2.01: 7 reactions and 14 genes.

1. S-adenosyl-L-methionine:dTDP-3-amino-3,4,6-trideoxy-alpha-D-glucopyranose 3-N,N-dimethyltransferase
   2 S-Adenosyl-L-methionine + dTDP-3-amino-3,4,6-trideoxy-alpha-D-glucose <-> 2 S-Adenosyl-L-homocysteine + dTDP-alpha-D-desosamine + 2 proton  (cytosol)
   Genes: BC1206 or NP_830990.1

2. S-adenosyl-L-methionine:dTDP-4-oxo-2,6-dideoxy-L-mannose methyltransferase
   S-Adenosyl-L-methionine + dTDP-4-oxo-2,6-dideoxy-L-mannose <-> S-Adenosyl-L-homocysteine + dTDP-3-methyl-4-oxo-2,6-dideoxy-L-glucose + proton  (cytosol)
   Genes: NP_830990.1 or BC1206

3. CDP-3,6-dideoxy-D-glucose 2-epimerase
   CDP-3,6-dideoxy-D-glucose <-> CDP-3,6-dideoxy-D-mannose  (cytosol)
   Genes: BC5201 or NP_834865.1

4. ADP:glucose-1-phosphate adenylyltransferase
   ADP + D-Glucose 1-phosphate + proton <-> ADP alpha-D-glucoside(2-) + hydrogenphosphate  (cytosol)
   Genes: NP_831202.1

5. Glucose-1-Phosphate Thymidylyltransferase, EC 2.7.7.24
   dTTP + D-Glucose 1-phosphate + proton -> dTDP-glucose(2-) + Diphosphate  (cytosol)
   Genes: BC1212 or NP_830996.1
   MetaNetX MNXR69063

6. DTDPglucose 4, 6-Dehydratase, EC 4.2.1.46
   dTDP-glucose(2-) -> dTDP-4-dehydro-6-deoxy-alpha-D-glucose(2-) + Water  (cytosol)
   Genes: NP_830998.1 or NP_832289.1 or BC1214 or BC2530 or BC0488
   MetaNetX MNXR5009

7. ATP:D-ribose-5-phosphate 1-phosphotransferase
   ATP + alpha-D-Ribose 5-phosphate <-> ADP + proton + D-Ribose 1,5-bisphosphate  (cytosol)
   Genes: BC5330 or NP_834992.1

Genes: BC1206, NP_830990.1, BC5201, NP_834865.1, NP_831202.1, BC1212, NP_830996.1, BC5330, NP_834992.1, NP_830998.1, NP_832289.1, BC1214, BC2530, BC0488

Subsystem: Nucleotide sugar metabolism